One subsystem of Path2Models BMID000000142796, a genome-scale metabolic model of Campylobacter jejuni subsp. jejuni NCTC 11168-BN148: 4 reactions and 1 gene.
The model assigns no subsystems; reactions are grouped by the KEGG pathway of their KEGG reaction, so a group may be only a fragment of its pathway. Arrows are two-way because the pipeline did not curate directions.

1. Plasmanylcholine 2-acylhydrolase, EC 3.1.1.4
   1-alkyl-sn-glycero-3-phosphocholine + fatty acid anion ⇌ 2-acyl-1-alkyl-sn-glycero-3-phosphocholine + H2O  (intracellular)
   Genes: BN148_1351

2. Acyl-CoA:1-alkyl-sn-glycero-3-phosphocholine O-acyltransferase, EC 2.3.1.23, 2.3.1.63
   1-alkyl-sn-glycero-3-phosphocholine + acyl-CoA ⇌ CoA + 2-acyl-1-alkyl-sn-glycero-3-phosphocholine  (intracellular)
   Genes: BN148_1351

3. Plasmenylethanolamine 2-acylhydrolase, EC 3.1.1.4
   1-(alk-1-enyl)-sn-glycero-3-phosphoethanolamine + fatty acid anion ⇌ 1-(alk-1-enyl)-2-acyl-sn-glycero-3-phosphoethanolamine + H2O  (intracellular)
   Genes: BN148_1351

4. Acyl-CoA:1-alkenylglycerophosphoethanolamine O-acyltransferase, EC 2.3.1.121
   CoA + 1-(alk-1-enyl)-2-acyl-sn-glycero-3-phosphoethanolamine ⇌ acyl-CoA + 1-(alk-1-enyl)-sn-glycero-3-phosphoethanolamine  (intracellular)
   Genes: BN148_1351

Subsystem: Ether lipid metabolism